Pentose and glucuronate interconversions in Escherichia coli str clone D i2
Subsystem of AGORA2 Escherichia coli str clone D i2, a genome-scale metabolic model of Escherichia coli str clone D i2, version 2.01. It holds 16 reactions and 19 genes.

1. arabinose-5-phosphate isomerase (A5PISO), EC 5.3.1.13
   D-ribulose 5-phosphate(2-) <=> D-Arabinose 5-phosphate  (cytosol)
   Genes: I02_RS17965 or I02_RS15470 or I02_RS16630

2. altronate hydrolase (ALTRH), EC 4.2.1.7
   D-Altronate => 2-Dehydro-3-deoxy-D-gluconate + H2O  (cytosol)
   Genes: I02_RS17480

3. 2-dehydro-3-deoxygluconokinase (DDGLK), EC 2.7.1.178, 2.7.1.45
   2-Dehydro-3-deoxy-D-gluconate + ATP => 2-Dehydro-3-deoxy-D-gluconate 6-phosphate + ADP + H+  (cytosol)
   Genes: I02_RS19725

4. L-arabinose isomerase (ARAI), EC 5.3.1.4
   L-arabinose <=> L-Ribulose  (cytosol)
   Genes: I02_RS00335

5. glucuronate isomerase (D-glucuronate) (GUI1), EC 5.3.1.12
   D-glucuronate <=> D-Fructuronate  (cytosol)
   Genes: I02_RS17485

6. Mannonate oxidoreductase (MANAO), EC 1.1.1.57
   D-Mannonate + NAD+ <=> D-Fructuronate + H+ + NADH  (cytosol)
   Genes: I02_RS08920 or I02_RS24335 or I02_RS17020

7. glucuronate isomerase (D-galacturonate) (GUI2), EC 5.3.1.12
   D-Galacturonate <=> D-Tagaturonate  (cytosol)
   Genes: I02_RS17485

8. tagaturonate reductase (TAGURr), EC 1.1.1.58
   D-Altronate + NAD+ <=> H+ + NADH + D-Tagaturonate  (cytosol)
   Genes: I02_RS08785

9. 3-keto-L-gulonate 6-phosphate decarboxylase (KG6PDC), EC 4.1.1.85
   3-keto-L-gulonate-6-phosphate + H+ => CO2 + L-Xylulose 5-phosphate  (cytosol)
   Genes: I02_RS23590

10. L-ribulose-5-phosphate 3-epimerase (RB5PE), EC 5.1.3.22, 5.-.-.-
   L-Ribulose 5-phosphate <=> L-Xylulose 5-phosphate  (cytosol)
   Genes: 885276.3.3676_38.peg or 885276.3.4587_37.peg

11. D-mannonate hydrolyase (MNNH), EC 4.2.1.8
   D-Mannonate => 2-Dehydro-3-deoxy-D-gluconate + H2O  (cytosol)
   Genes: I02_RS24330

12. L-ribulose-phosphate 4-epimerase (RBP4E), EC 5.1.3.4
   L-Ribulose 5-phosphate <=> D-xylulose 5-phosphate(2-)  (cytosol)
   Genes: I02_RS00330

13. Rhamnulokinase (RMK2), EC 2.7.1.5
   ATP + L-xylulose <=> ADP + H+ + L-Xylulose 1-phosphate  (cytosol)
   Genes: I02_RS21885

14. xylose isomerase (XYLI1), EC 5.3.1.5
   aldehydo-D-xylose <=> D-xylulose  (cytosol)
   Genes: I02_RS19945

15. 3-Dehydro-L-gulonate:NAD+ 2-oxidoreductase (3DGUR), EC 1.1.1.130
   3-dehydro-L-gulonate + NADP+ <=> (4R,5S)-4,5,6-trihydroxy-2,3-dioxohexanoate + H+ + NADPH  (cytosol)
   Genes: I02_RS20000

16. 2,3 dioxo-L-gulonate reductase (DOGULNR), EC 1.1.1.-
   (4R,5S)-4,5,6-trihydroxy-2,3-dioxohexanoate + H+ + NADH => 3-dehydro-L-gulonate + NAD+  (cytosol)
   Genes: I02_RS20000

Genes: I02_RS20000, I02_RS17965, I02_RS15470, I02_RS16630, I02_RS17480, I02_RS00335, I02_RS19725, I02_RS17485, I02_RS23590, I02_RS08920, I02_RS24335, I02_RS17020, I02_RS24330, 885276.3.3676_38.peg, 885276.3.4587_37.peg, I02_RS00330, I02_RS21885, I02_RS08785, I02_RS19945